1504823.0 (lanl/friendlyNets): ubiquinol-8 biosynthesis (eukaryotic)
Organism: bacterium LF-3
3 reactions.
The model file names no subsystems; reactions are grouped by the subsystem or pathway that their identifiers have in BiGG, VMH, KEGG or MetaCyc, so a group may be only a fragment of its pathway.

reaction | equation | compartment | EC | gene rule | PMID
RXN-9277 | NADPH + O2 + H+ + 3-Octaprenyl-4-hydroxybenzoate → 3,4-dihydroxy-5-all-trans-octaprenylbenzoate + H2O + NADP | cytosol | 1.14.13.- | - | -
3-octaprenyl-4,5-dihydroxybenzoate methyltransferase | S-Adenosyl-L-methionine + 3,4-dihydroxy-5-all-trans-octaprenylbenzoate → S-Adenosyl-homocysteine + H+ + 3-(3,7,11,15,19,23-octamethyltetracosa-2,6,10,14,18,22-hexaenyl) -4-hydroxy-5-methoxy-benzoic acid | cytosol | 2.1.1.114 | - | -
RXN-9283 | 3-(3,7,11,15,19,23-octamethyltetracosa-2,6,10,14,18,22-hexaenyl) -4-hydroxy-5-methoxy-benzoic acid + H+ → CO2 + 2-Octaprenyl-6-methoxyphenol | cytosol | 4.1.1.- | - | -